One subsystem of 546275.3 (emmamglass/ProbioticsAndWomensHealth), a genome-scale metabolic model of Fusobacterium periodonticum ATCC 33693: 3 reactions and 3 genes.
The model file names no subsystems; reactions are grouped by the subsystem or pathway that their identifiers have in BiGG, VMH, KEGG or MetaCyc, so a group may be only a fragment of its pathway.
Identifiers like fpd:CTM68_06845 are KEGG genes, often of other species, which seem to stand in for this genome's matching genes.

- UDP-glucose + Ceramide ⇌ Glucocerebroside + UDP in the cytosol. UDPglucose:N-acylsphingosine D-glucosyltransferase (EC 2.4.1.80), encoded by fpd:CTM68_06845.
- Sulfatide + H2O ⇌ Sulfate + H+ + Cerebroside in the cytosol. Sulfatide sulfohydrolase (EC 3.1.6.1, 3.1.6.8), encoded by vir:X953_15095.
- Cerebroside + 5-acetamido-3,5-dideoxy-D-glycero-beta-D-galacto-non-2-ulopyranosonate ⇌ GM4 + H2O in the cytosol. Acylneuraminyl hydrolase (EC 3.2.1.18), encoded by bhud:A6A11_05640.

Genes: fpd:CTM68_06845, bhud:A6A11_05640, vir:X953_15095

Subsystem: Sphingolipid metabolism